Organism: Rattus norvegicus
Category: Metabolic

Reactions
1. NADH + Dihydroxyacetone phosphate + Hydrogen Ion => NAD + Glycerol 3-phosphate; catalysed by Glycerol-3-phosphate dehydrogenase [NAD(+)], cytoplasmic (Gpd1l)
2. Nonadecanoyl-CoA + Glycerol 3-phosphate => Coenzyme A + LPA(19:0/0:0); catalysed by Glycerol-3-phosphate acyltransferase 2, mitochondrial (Gpat2)
3. Transport: LPA(19:0/0:0) [Mitochondrial Outer Membrane] => LPA(19:0/0:0) [Endoplasmic Reticulum Membrane]
4. Heneicosanoyl-CoA + LPA(19:0/0:0) => Coenzyme A + PA(19:0/21:0); catalysed by 1-acylglycerol-3-phosphate O-acyltransferase 1
5. Water + PA(19:0/21:0) => DG(19:0/21:0/0:0) + Phosphate; catalysed by Lipin 2
6. Heptadecanoyl-CoA + DG(19:0/21:0/0:0) => Coenzyme A + TG(19:0/21:0/17:0); catalysed by Diacylglycerol O-acyltransferase (Dgat1)

Linked pathways
Glycolysis via Dihydroxyacetone phosphate

Proteins
Glycerol-3-phosphate dehydrogenase [NAD(+)] (Gpd1l, D3ZAP9); Glycerol-3-phosphate acyltransferase 2, mitochondrial (Gpat2, D3ZI76); 1-acylglycerol-3-phosphate O-acyltransferase 1; Lipin 2; Diacylglycerol O-acyltransferase 1 (Dgat1, Q9ERM3)

Metabolites
Coenzyme A; DG(19:0/21:0/0:0); Dihydroxyacetone phosphate; Glycerol 3-phosphate; Heneicosanoyl-CoA; Heptadecanoyl-CoA; Hydrogen Ion; LPA(19:0/0:0); NAD; NADH; Nonadecanoyl-CoA; PA(19:0/21:0); Phosphate; TG(19:0/21:0/17:0); Water

Summary
A triglyceride (TG, triacylglycerol, TAG, or triacylglyceride) is an ester derived from glycerol and three fatty acids. Triglycerides are the main constituents of body fat in humans and other animals, as well as vegetable fat. They are also present in the blood to enable the bidirectional transference of adipose fat and blood glucose from the liver, and are a major component of human skin oils (Wikipedia). De novo biosynthesis of triglycerides is also known as the phosphatidic acid pathway, and it is mainly associated with the liver and adipose tissue. All membrane-localized enzymes are coloured dark green in the image. First, dihydroxyacetone phosphate (or glycerone phosphate) from glycolysis is used by the cytosolic enzyme glycerol-3-phosphate dehydrogenase [NAD(+)] to synthesize sn-glycerol 3-phosphate. Second, the mitochondrial outer membrane enzyme glycerol-3-phosphate acyltransferase esterifies an acyl-group to the sn-1 position of sn-glycerol 3-phosphate to form 1-acyl-sn-glycerol 3-phosphate (lysophosphatidic acid or LPA). The next three steps are localized to the endoplasmic reticulum membrane. The enzyme 1-acyl-sn-glycerol-3-phosphate acyltransferase converts LPA into phosphatidic acid (1,2-diacyl-sn-glycerol 3-phosphate) by esterifying an acyl-group to the sn-2 position of the glycerol backbone. Next, magnesium-dependent phosphatidate phosphatase catalyzes the conversion of phosphatidic acid into diacylglycerol. Last, the enzyme diacylglycerol O-acyltransferase synthesizes triacylglycerol from diacylglycerol and a fatty acyl-CoA.

Pathway: De Novo Triacylglycerol Biosynthesis TG(19:0/21:0/17:0) (SMP0104595, PW105636)